One subsystem of 1206745.3 (emmamglass/PATHGENN), a genome-scale metabolic model of Helicobacter cinaedi CCUG 18818 = ATCC BAA-847: 6 reactions and 18 genes.
The model file names no subsystems; reactions are grouped by the subsystem or pathway that their identifiers have in BiGG, VMH, KEGG or MetaCyc, so a group may be only a fragment of its pathway.
Gene identifiers with a prefix, such as hcb:HCBAA847_0890, appear to be sequence matches in KEGG and can belong to other species.

reaction | equation | compartment | EC | gene rule | PMID
Formyltetrahydrofolate Hydrolase | 10-Formyltetrahydrofolate + H2O <=> Tetrahydrofolate + Formate + H+ | cytosol | 3.5.1.10 | hcb:HCBAA847_0890 | -
Nad+ Oxidoreductase | Formate + NAD => NADH + CO2 | cytosol | 1.17.1.9, 1.2.1.2 | hcp:HCN_0590 or hcb:HCBAA847_0626 or hcb:HCBAA847_2286 or hcp:HCN_0589 or hbl:XJ32_00010 or teh:GKE56_07125 or had:CDV25_02075 | -
CAT | 2 H2O2 => 2 H2O + O2 | cytosol | 1.11.1.21, 1.11.1.6 | hcp:HCN_0210 or hcb:HCBAA847_0874 or rsa:RSal33209_0845 | -
Phosphoglycolate Phosphatase, Glyoxysomal | 2-Phosphoglycolate + H2O => Phosphate + Glycolate | cytosol | 3.1.3.18 | hcb:HCBAA847_1271 | -
(S)-2-Hydroxy-Acid Oxidase | Glycolate + O2 => H2O2 + Glyoxalate | cytosol | 1.1.3.15 | hcp:HCN_0153 or hcb:HCBAA847_1972 or ddl:Desdi_3091 or ftc:DA46_2022 or dao:Desac_0637 | -
Glycolate dehydrogenase (NAD) | NAD + Glycolate <=> NADH + Glyoxalate + H+ | cytosol | 1.1.1.26, 1.1.1.29, 1.1.99.14 | hcp:HCN_1567 | -

Genes: hcp:HCN_0590, hcb:HCBAA847_0626, hcb:HCBAA847_2286, hcp:HCN_0589, hbl:XJ32_00010, teh:GKE56_07125, had:CDV25_02075, hcb:HCBAA847_0890, hcp:HCN_0210, hcb:HCBAA847_0874, rsa:RSal33209_0845, hcp:HCN_0153, hcb:HCBAA847_1972, ddl:Desdi_3091, ftc:DA46_2022, dao:Desac_0637, hcp:HCN_1567, hcb:HCBAA847_1271

Subsystem: Glyoxylate and dicarboxylate metabolism